# Cardiolipin Biosynthesis CL(i-13:0/a-17:0/18:0/a-21:0) (SMP0367996)

Organism: Homo sapiens
Category: Metabolite Pathway / Metabolic

## Reactions among these elements
1. Dihydroxyacetone phosphate + NADH => Glycerol 3-phosphate + NAD; enzyme: Glycerol-3-phosphate dehydrogenase [NAD(+)], cytoplasmic (GPD1)
2. Isotridecanoyl-CoA + Glycerol 3-phosphate => Coenzyme A + LysoPA(i-13:0/0:0); enzyme: Glycerol-3-phosphate acyltransferase (GPAM)
3. LysoPA(i-13:0/0:0) + Anteisoheptadecanoyl-CoA => PA(i-13:0/a-17:0) + Coenzyme A; enzyme: 1-Acyl-sn-glycerol-3-phosphate acyltransferase epsilon (AGPAT5)
4. Cytidine triphosphate + PA(i-13:0/a-17:0) => Pyrophosphate + CDP-DG(i-13:0/a-17:0); enzyme: Phosphatidate cytidylyltransferase 2 (CDS2)
5. CDP-DG(i-13:0/a-17:0) + Glycerol 3-phosphate => PGP(i-13:0/a-17:0) + Cytidine monophosphate; enzyme: CDP-diacylglycerol--glycerol-3-phosphate 3-phosphatidyltransferase, mitochondrial (PGS1)

## Proteins
Glycerol-3-phosphate dehydrogenase [NAD(+)], cytoplasmic (GPD1, P21695); 1-Acyl-sn-glycerol-3-phosphate acyltransferase epsilon (AGPAT5, Q9NUQ2); Phosphatidate cytidylyltransferase 2 (CDS2, O95674); CDP-diacylglycerol--glycerol-3-phosphate 3-phosphatidyltransferase, mitochondrial (PGS1, Q32NB8); Phosphatidylglycerophosphatase and protein-tyrosine phosphatase 1 (PTPMT1, Q8WUK0); Cardiolipin synthase (CRLS1, Q9UJA2); Glycerol-3-phosphate acyltransferase

## Genes in the diagram
GPAM

## Metabolites
Anteisoheptadecanoyl-CoA; CDP-DG(i-13:0/a-17:0); Coenzyme A; Cytidine monophosphate; Cytidine triphosphate; Dihydroxyacetone phosphate; Glycerol 3-phosphate; Hydrogen Ion; Isotridecanoyl-CoA; LysoPA(i-13:0/0:0); NAD; NADH; PA(i-13:0/a-17:0); PG(16:0/16:0); PGP(i-13:0/a-17:0); Phosphate; Pyrophosphate; Water

## Summary
Cardiolipin (CL) is an important component of the inner mitochondrial membrane where it constitutes about 20% of the total lipid composition. It is essential for the optimal function of numerous enzymes that are involved in mitochondrial energy metabolism (Wikipedia). Cardiolipin biosynthesis occurs mainly in the mitochondria, but there also exists an alternative synthesis route for CDP-diacylglycerol that takes place in the endoplasmic reticulum. This second route may supplement this pathway. All membrane-localized enzymes are coloured dark green in the image. First, dihydroxyacetone phosphate (or glycerone phosphate) from glycolysis is used by the cytosolic enzyme glycerol-3-phosphate dehydrogenase [NAD(+)] to synthesize sn-glycerol 3-phosphate. Second, the mitochondrial outer membrane enzyme glycerol-3-phosphate acyltransferase esterifies an acyl-group to the sn-1 position of sn-glycerol 3-phosphate to form 1-acyl-sn-glycerol 3-phosphate (lysophosphatidic acid or LPA). Third, the enzyme 1-acyl-sn-glycerol-3-phosphate acyltransferase converts LPA into phosphatidic acid (PA or 1,2-diacyl-sn-glycerol 3-phosphate) by esterifying an acyl-group to the sn-2 position of the glycerol backbone. PA is then transferred to the inner mitochondrial membrane to continue cardiolipin synthesis. Fourth, magnesium-dependent phosphatidate cytidylyltransferase catalyzes the conversion of PA into CDP-diacylglycerol. Fifth, CDP-diacylglycerol--glycerol-3-phosphate 3-phosphatidyltransferase synthesizes phosphatidylglycerophosphate (PGP). Sixth, phosphatidylglycerophosphatase and protein-tyrosine phosphatase dephosphorylates PGP to form phosphatidylglycerol (PG). Last, cardiolipin synthase catalyzes the synthesis of cardiolipin by transferring a phosphatidyl group from a second CDP-diacylglycerol to PG. It requires a divalent metal cation cofactor.

## References
PMID 16678169, PMID 21173190, PMID 22409430, PMID 18238778, PMID 24549054, PMID 7772607, PMID 14702039, PMID 17974005